Glycerolipid metabolism in an organism or community that the file does not name
Subsystem of P3_G1 (Mvgnu/glyclact), a genome-scale metabolic model of an organism or community that the file does not name. It holds 3 reactions and 4 genes.
The model file names no subsystems; reactions are grouped by the subsystem or pathway that their identifiers have in BiGG, VMH, KEGG or MetaCyc, so a group may be only a fragment of its pathway.

1. Alcohol dehydrogenase  glycerol  NADP, EC 1.1.1.2, 1.1.1.21, 1.1.1.372, 1.1.1.72
   D-Glyceraldehyde + H+ + NADPH <=> Glycerol + NADP+  (cytosol)
   Genes: GNFGEFAM_01468

2. Dihydroxyacetone kinase, EC 2.7.1.29
   ATP + Dihydroxyacetone => ADP + Dihydroxyacetone phosphate + H+  (cytosol)
   Genes: GNFGEFAM_00396 or GNFGEFAM_00526

3. D-Glyceraldehyde dehydrogenase, EC 1.2.1.3
   D-Glyceraldehyde + H2O + NAD+ => (R)-Glycerate + 2 H+ + NADH  (cytosol)
   Genes: GNFGEFAM_01735

Genes: GNFGEFAM_01468, GNFGEFAM_00396, GNFGEFAM_00526, GNFGEFAM_01735